AGORA 1.03 Bacillus megaterium DSM319: Purine synthesis
Organism: Bacillus megaterium DSM319
11 reactions and 12 genes.

1. adenylsuccinate lyase, EC 4.3.2.2
   N6-(1,2-Dicarboxyethyl)-AMP <=> AMP + Fumarate  (cytosol)
   Genes: 592022.4.peg.220

2. adenylosuccinate lyase, EC 4.3.2.2
   (S)-2-[5-Amino-1-(5-phospho-D-ribosyl)imidazole-4-carboxamido]succinate <=> 5-Amino-1-(5-Phospho-D-ribosyl)imidazole-4-carboxamide + Fumarate  (cytosol)
   Genes: 592022.4.peg.220

3. Phosphoribosylaminoimidazolecarboxamide Formyltransferase, EC 2.1.2.3
   10-Formyltetrahydrofolate + 5-Amino-1-(5-Phospho-D-ribosyl)imidazole-4-carboxamide <=> 5-Formamido-1-(5-phospho-D-ribosyl)imidazole-4-carboxamide + 5,6,7,8-Tetrahydrofolate  (cytosol)
   Genes: 592022.4.peg.228

4. IMP Cyclohydrolase, EC 2.1.2.3, 3.5.4.10
   Water + IMP <=> 5-Formamido-1-(5-phospho-D-ribosyl)imidazole-4-carboxamide  (cytosol)
   Genes: 592022.4.peg.228

5. Glutamine Phosphoribosyldiphosphate Amidotransferase, EC 2.4.2.14
   L-glutamine + Water + 5-Phospho-alpha-D-ribose 1-diphosphate => L-glutamate(1-) + Diphosphate + 5-Phospho-beta-D-ribosylamine  (cytosol)
   Genes: 592022.4.peg.225

6. phosphoribosylglycinamide synthetase
   ATP + Glycine + 5-Phospho-beta-D-ribosylamine => ADP + N1-(5-Phospho-D-ribosyl)glycinamide + proton + hydrogenphosphate  (cytosol)
   Genes: 592022.4.peg.229

7. phosphoribosylglycinamide formyltransferase, irreversible
   10-Formyltetrahydrofolate + N1-(5-Phospho-D-ribosyl)glycinamide => N2-Formyl-N1-(5-phospho-D-ribosyl)glycinamide + proton + 5,6,7,8-Tetrahydrofolate  (cytosol)
   Genes: 592022.4.peg.227

8. Phosphoribosylformylglycinamidine Synthase, EC 6.3.5.3
   ATP + N2-Formyl-N1-(5-phospho-D-ribosyl)glycinamide + L-glutamine + Water => ADP + 2-(Formamido)-N1-(5-phospho-D-ribosyl)acetamidine + L-glutamate(1-) + proton + hydrogenphosphate  (cytosol)
   Genes: 592022.4.peg.222 or 592022.4.peg.223 or 592022.4.peg.224

9. phosphoribosylaminoimidazole synthase, EC 6.3.3.1
   ATP + 2-(Formamido)-N1-(5-phospho-D-ribosyl)acetamidine => ADP + 5-amino-1-(5-phospho-D-ribosyl)imidazole + 2 proton + hydrogenphosphate  (cytosol)
   Genes: 592022.4.peg.226

10. Phosphoribosylaminoimidazole carboxylase
   5-amino-1-(5-phospho-D-ribosyl)imidazole + ATP + Bicarbonate => 5-amino-1-(5-phospho-D-ribosyl)imidazole-4-carboxylate + ADP + proton + hydrogenphosphate  (cytosol)
   Genes: 592022.4.peg.218 or 592022.4.peg.219

11. phosphoribosylaminoimidazolesuccinocarboxamide synthase, EC 6.3.2.6
   5-amino-1-(5-phospho-D-ribosyl)imidazole-4-carboxylate + L-aspartate(1-) + ATP => (S)-2-[5-Amino-1-(5-phospho-D-ribosyl)imidazole-4-carboxamido]succinate + ADP + proton + hydrogenphosphate  (cytosol)
   Genes: 592022.4.peg.221

Genes: 592022.4.peg.220, 592022.4.peg.228, 592022.4.peg.218, 592022.4.peg.219, 592022.4.peg.227, 592022.4.peg.225, 592022.4.peg.229, 592022.4.peg.226, 592022.4.peg.221, 592022.4.peg.222, 592022.4.peg.223, 592022.4.peg.224